One subsystem of miBC2022_Adlercreutzia_agrestimuris_DSM109821-draft (thh32/MiMiC2), a genome-scale metabolic model of an organism or community that the file does not name: 5 reactions and 4 genes.

- H2O + NAD + L-Glutamate <-> H+ + NADH + 2-Oxoglutarate + NH3 in the cytosol. L-Glutamate:NAD+ oxidoreductase (deaminating) (EC 1.4.1.4), encoded by (NODE_1_length_816679_cov_539.332728_157562_156084 or NODE_2_length_567955_cov_523.335866_262694_264352) and NODE_5_length_122310_cov_510.707076_16781_18100.
- H2O + L-Glutamate + NADP <-> H+ + 2-Oxoglutarate + NADPH + NH3 in the cytosol. L-Glutamate:NADP+ oxidoreductase (deaminating) (EC 1.4.1.4), encoded by (NODE_1_length_816679_cov_539.332728_157562_156084 or NODE_2_length_567955_cov_523.335866_262694_264352) and NODE_5_length_122310_cov_510.707076_16781_18100.
- ATP + L-Glutamate + NH3 -> H+ + ADP + Phosphate + L-Glutamine in the cytosol. L-Glutamate:ammonia ligase (ADP-forming) (EC 6.3.1.2), encoded by NODE_3_length_287758_cov_510.490171_7844_9166.
- ATP + NH3 + Undecaprenyl-diphospho-N-acetylmuramoyl-(N-acetylglucosamine)-L-alanyl-D-glutamyl-L-lysyl-D-alanyl-D-alanine -> H+ + ADP + Phosphate + Undecaprenyl-diphospho-N-acetylmuramoyl-(N-acetylglucosamine)-L-alanyl-D-glutaminyl-L-lysyl-D-alanyl-D-alanine in the cytosol. glutamine synthetase, putative (EC 6.3.1.2), encoded by NODE_3_length_287758_cov_510.490171_7844_9166.
- ATP + NH3 + Undecaprenyl-diphospho-N-acetylmuramoyl--N-acetylglucosamine-L-ala-D-glu-meso-2-6-diaminopimeloyl-D-ala-D-ala -> H+ + ADP + Phosphate + Undecaprenyl-diphospho-N-acetylmuramoyl-(N-acetylglucosamine)-L-alanyl-D-glutaminyl-meso-2,6-diaminopimeloyl-D-alanyl-D-alanine in the cytosol. glutamine synthetase, putative (EC 6.3.1.2), encoded by NODE_3_length_287758_cov_510.490171_7844_9166.

Genes: NODE_1_length_816679_cov_539.332728_157562_156084, NODE_2_length_567955_cov_523.335866_262694_264352, NODE_5_length_122310_cov_510.707076_16781_18100, NODE_3_length_287758_cov_510.490171_7844_9166

Subsystem: nitrate reduction VI (assimilatory)